Gut microbiome atlas model msp_0713: Exchange and demand reactions
Organism: [Clostridium] citroniae (metagenomic species pangenome msp_0713)
138 reactions.

Boundary reactions, boundary, both ways: Cl-; Cu2+; Mg; Ca2+; H2O; H2; Fe2+; fe3; L-Alanine; L-Arginine; L-Asparagine; L-Aspartate; L-Cysteine; L-Glutamate; L-Glutamine; L-Histidine; L-Isoleucine; L-Leucine; L-Lysine; L-Methionine; L-Phenylalanine; L-Threonine; L-Tryptophan; L-Tyrosine; L-Valine; Glycine; L-Proline; Mn2+; Co2+; Folate; H+; Zn2+; L-Serine.
Boundary reactions, boundary, closed by default: Sulfate; NH3; Nitrite; O2; Allantoin; Amylotriose; BIOT; Cytidine; Cytosine; D-Alanine; Deoxyguanosine; Deoxyinosine; Deoxyuridine; D-Serine; GLUM; Glycerol; GSH; Guanine; Homocysteine; L-Inositol; Ornithine; PPi; XAN; 5'-Deoxyadenosine; BET; Citrate; Cys-Gly; Dulcose; Glycolaldehyde; Maltohexaose; Methanol; N-Acetyl-D-glucosamine; Putrescine; Sorbitol; Spermidine; Taurine; Thiamin; TRHL; Adenine; Nicotinamide; 4-Hydroxybenzoate; D-Glutamate; N-Acetyl-D-mannosamine; Siroheme; Menaquinone 7; 2-Demethylmenaquinone 8; Menaquinone 8; Ubiquinone-8; Neu5Ac; Nicotinamide ribonucleotide; Oxalate; L-Fucose; Arabinan; Amylose; Melitose; H2O2; N2.
Boundary reactions, boundary, leaves the system: Biomass; Butyrate; D-Lactate; Ethanol; Formate; L-Lactate; Propionate; CO2; Acetate; Succinate; (S,S)-2,3-Butanediol; BDOH; H2S; Acetaldehyde; Choline; Acetoacetate; Formaldehyde; Fumarate; indol; Isovaleric acid.
Boundary reactions, boundary, enters the system: Phosphate; D-Glucose; Adenosine; AMP; Deoxyadenosine; D-Ribose; Heme; HYXN; Inosine; LACT; L-Arabinose; Maltose; Niacin; Pyridoxal; Riboflavin; Sucrose; Thymidine; Thyminose; Uracil; Uridine; D-Arabinose; PAN; D-Fructose; D-Mannose; beta D-Galactose; Starch; Melibiose; Sulfite.